# Ribosome - Streptomyces sp. SAT1
KEGG pathway strt03010
Organism: Streptomyces sp. SAT1 (Prokaryotes > Bacteria > Actinomycetota > Streptomyces)
Derived from the reference map by orthology, which does not show that the pathway is active here.
Class: Genetic Information Processing > Translation

## Genes
- A8713_07415: 30S ribosomal protein S1 [K02945]
- A8713_22945: 30S ribosomal protein S2 [K02967]
- A8713_18710: 30S ribosomal protein S3 [K02982]
- A8713_05140: 30S ribosomal protein S4 [K02986]
- A8713_18765: 30S ribosomal protein S5 [K02988]
- A8713_15620: 30S ribosomal protein S6 [K02990]
- A8713_18590: 30S ribosomal protein S7 [K02992]
- A8713_18750: 30S ribosomal protein S8 [K02994]
- A8713_18850: 30S ribosomal protein S9 [K02996]
- A8713_18675: 30S ribosomal protein S10 [K02946]
- A8713_18810: 30S ribosomal protein S11 [K02948]
- A8713_18585: 30S ribosomal protein S12 [K02950]
- A8713_18805: 30S ribosomal protein S13 [K02952]
- rpsN (A8713_18745): 30S ribosomal protein S14 [K02954]
- A8713_27605: 30S ribosomal protein S14 [K02954]
- A8713_23455: 30S ribosomal protein S15 [K02956]
- A8713_22855: 30S ribosomal protein S16 [K02959]
- A8713_18725: 30S ribosomal protein S17 [K02961]
- A8713_15610: 30S ribosomal protein S18 [K02963]
- A8713_27630: 30S ribosomal protein S18 [K02963]
- A8713_18700: 30S ribosomal protein S19 [K02965]
- A8713_10010: 30S ribosomal protein S20 [K02968]
- A8713_18540: 50S ribosomal protein L1 [K02863]
- A8713_18695: 50S ribosomal protein L2 [K02886]
- A8713_18680: 50S ribosomal protein L3 [K02906]
- A8713_18685: 50S ribosomal protein L4 [K02926]
- A8713_18740: 50S ribosomal protein L5 [K02931]
- A8713_18755: 50S ribosomal protein L6 [K02933]
- A8713_18560: 50S ribosomal protein L7/L12 [K02935]
- A8713_15605: 50S ribosomal protein L9 [K02939]
- A8713_18555: 50S ribosomal protein L10 [K02864]
- A8713_18535: 50S ribosomal protein L11 [K02867]
- A8713_18845: 50S ribosomal protein L13 [K02871]
- A8713_18730: 50S ribosomal protein L14 [K02874]
- A8713_18775: 50S ribosomal protein L15 [K02876]
- A8713_18715: 50S ribosomal protein L16 [K02878]
- A8713_18820: 50S ribosomal protein L17 [K02879]
- A8713_18760: 50S ribosomal protein L18 [K02881]
- A8713_22875: 50S ribosomal protein L19 [K02884]
- A8713_05615: 50S ribosomal protein L20 [K02887]
- A8713_10155: 50S ribosomal protein L21 [K02888]
- A8713_18705: 50S ribosomal protein L22 [K02890]
- A8713_18690: 50S ribosomal protein L23 [K02892]
- A8713_18735: 50S ribosomal protein L24 [K02895]
- A8713_12695: 50S ribosomal protein L25/general stress protein Ctc [K02897]
- A8713_10150: 50S ribosomal protein L27 [K02899]
- A8713_27610: 50S ribosomal protein L28 [K02902]
- A8713_18720: 50S ribosomal protein L29 [K02904]
- A8713_18770: 50S ribosomal protein L30 [K02907]
- A8713_21580: 50S ribosomal protein L31 [K02909]
- A8713_03825: 50S ribosomal protein L31 [K02909]
- A8713_27620: 50S ribosomal protein L31 [K02909]
- A8713_22750: 50S ribosomal protein L32 [K02911]
- A8713_18475: 50S ribosomal protein L33 [K02913]
- A8713_29945: 50S ribosomal protein L33 [K02913]
- A8713_27615: 50S ribosomal protein L33 [K02913]
- A8713_05620: 50S ribosomal protein L35 [K02916]
- A8713_18800: 50S ribosomal protein L36 [K02919]
- A8713_06545: 16S ribosomal RNA [K01977]
- A8713_04635: 16S ribosomal RNA [K01977]
- A8713_12195: 16S ribosomal RNA [K01977]
- A8713_14575: 16S ribosomal RNA [K01977]
- A8713_17660: 16S ribosomal RNA [K01977]
- A8713_23510: 16S ribosomal RNA [K01977]
- A8713_14570: 23S ribosomal RNA [K01980]
- A8713_23515: 23S ribosomal RNA [K01980]
- A8713_06540: 23S ribosomal RNA [K01980]
- A8713_12190: 23S ribosomal RNA [K01980]
- A8713_04630: 23S ribosomal RNA [K01980]
- A8713_17665: 23S ribosomal RNA [K01980]
- rrf (A8713_04625): 5S ribosomal RNA [K01985]
- rrf (A8713_17670): 5S ribosomal RNA [K01985]
- rrf (A8713_06535): 5S ribosomal RNA [K01985]
- rrf (A8713_12185): 5S ribosomal RNA [K01985]
- rrf (A8713_14565): 5S ribosomal RNA [K01985]
- rrf (A8713_23520): 5S ribosomal RNA [K01985]
